Folate biosynthesis in an organism or community that the file does not name
Subsystem of SRR9206245.asm1 (Gibbons-Lab/2021_microbiome_course_data), a genome-scale metabolic model of an organism or community that the file does not name. It holds 6 reactions and 4 genes.
The model file names no subsystems; reactions are grouped by the subsystem or pathway that their identifiers have in BiGG, VMH, KEGG or MetaCyc, so a group may be only a fragment of its pathway.

1. DACL
   4-aminobenzoate-glutamate + H2O + H+ ⇌ 4-Aminobenzoate + D-Glutamate  (cytosol)

2. Dihydropteroate synthase (DHPS)
   2 Amino 4 hydroxy 6 hydroxymethyl 7 8 dihydropteridine + 4-Aminobenzoate → Dihydropteroate + H2O  (cytosol)
   Genes: k141_98_156

3. Dihydrofolate:NAD+ oxidoreductase (DHFOR), EC 1.5.1.3
   Folate + H+ + NADH → 7,8-Dihydrofolate + NAD+  (cytosol)
   Genes: k141_44_105

4. Dihydroneopterin aldolase (DHNPA_1)
   Dihydroneopterin → 2 Amino 4 hydroxy 6 hydroxymethyl 7 8 dihydropteridine + Glycolaldehyde  (cytosol)
   Genes: k141_79_176 or k141_86_227

5. 5,6,7,8-Tetrahydrofolate:NAD+ oxidoreductase (THFOR1), EC 1.5.1.3
   Folate + 2 H+ + 2 NADH → 2 NAD+ + 5,6,7,8-Tetrahydrofolate  (cytosol)
   Genes: k141_44_105

6. 5,6,7,8-Tetrahydrofolate:NADP+ oxidoreductase (THFOR2), EC 1.5.1.3
   Folate + 2 H+ + 2 NADPH → 2 NADP+ + 5,6,7,8-Tetrahydrofolate  (cytosol)
   Genes: k141_44_105

Genes: k141_44_105, k141_79_176, k141_86_227, k141_98_156